One subsystem of Path2Models BMID000000141270, a genome-scale metabolic model of Caulobacter crescentus (strain NA1000 / CB15N): 2 reactions and 4 genes.
The model assigns no subsystems; reactions are grouped by the KEGG pathway of their KEGG reaction, so a group may be only a fragment of its pathway. Arrows are two-way because the pipeline did not curate directions.

- H2O + 4-Fluoromuconolactone <-> 2 H(+) + maleylacetate + fluoride in the intracellular. 4-fluoromuconolactone lactonohydrolase (EC 3.1.1.45), encoded by CCNA_00510 or CCNA_00511 or CCNA_02443 or CCNA_03874.
- H2O + 5-Fluoromuconolactone <-> 2 H(+) + maleylacetate + fluoride in the intracellular. 5-fluoromuconolactone lactonohydrolase (EC 3.1.1.45), encoded by CCNA_00510 or CCNA_00511 or CCNA_02443 or CCNA_03874.

Subsystem: Fluorobenzoate degradation